Histidine metabolism - Dechloromonas sp. TW-R-39-2
KEGG pathway dech00340
Organism: Dechloromonas sp. TW-R-39-2 (Prokaryotes > Bacteria > Betaproteobacteria > Dechloromonas)
The steps and any description are KEGG's general ones. This genome's genes are matched to them by orthology.
Class: Metabolism > Amino acid metabolism

Histidine biosynthesis, PRPP => histidine (module M00026, complete in this genome):
(1) 5-Phospho-alpha-D-ribose 1-diphosphate <=> 1-(5-Phospho-D-ribosyl)-ATP. 1-(5-Phospho-D-ribosyl)-ATP + Diphosphate <=> ATP + 5-Phospho-alpha-D-ribose 1-diphosphate (R01071, EC 2.4.2.17). Catalysed by ATP phosphoribosyltransferase: GBK02_14975; ATP phosphoribosyltransferase regulatory subunit: GBK02_07295.
(2) 1-(5-Phospho-D-ribosyl)-ATP => Phosphoribosyl-AMP. 1-(5-Phospho-D-ribosyl)-ATP + H2O <=> Phosphoribosyl-AMP + Diphosphate (R04035, EC 3.6.1.31). Catalysed by phosphoribosyl-ATP pyrophosphohydrolase: GBK02_14880.
(3) Phosphoribosyl-AMP => 5-(5-Phospho-D-ribosylaminoformimino)-1-(5-phosphoribosyl)-imidazole-4-carboxamide. Phosphoribosyl-AMP + H2O <=> 5-(5-Phospho-D-ribosylaminoformimino)-1-(5-phosphoribosyl)-imidazole-4-carboxamide (R04037, EC 3.5.4.19). Catalysed by phosphoribosyl-AMP cyclohydrolase: hisI (GBK02_14920).
(4) 5-(5-Phospho-D-ribosylaminoformimino)-1-(5-phosphoribosyl)-imidazole-4-carboxamide <=> N-(5'-Phospho-D-1'-ribulosylformimino)-5-amino-1-(5''-phospho-D-ribosyl)-4-imidazolecarboxamide (R04640, EC 5.3.1.16). Catalysed by phosphoribosylformimino-5-aminoimidazole carboxamide ribotide isomerase: hisA (GBK02_14930).
(5) N-(5'-Phospho-D-1'-ribulosylformimino)-5-amino-1-(5''-phospho-D-ribosyl)-4-imidazolecarboxamide => D-erythro-1-(Imidazol-4-yl)glycerol 3-phosphate. N-(5'-Phospho-D-1'-ribulosylformimino)-5-amino-1-(5''-phospho-D-ribosyl)-4-imidazolecarboxamide + L-Glutamine <=> D-erythro-1-(Imidazol-4-yl)glycerol 3-phosphate + 1-(5'-Phosphoribosyl)-5-amino-4-imidazolecarboxamide + L-Glutamate (R04558, EC 4.3.2.10). Catalysed by imidazole glycerol-phosphate synthase subunit HisF: hisF (GBK02_12525), hisF (GBK02_14925); imidazole glycerol-phosphate synthase subunit HisH: hisH (GBK02_12530), hisH (GBK02_14935).
(6) D-erythro-1-(Imidazol-4-yl)glycerol 3-phosphate => 3-(Imidazol-4-yl)-2-oxopropyl phosphate. D-erythro-1-(Imidazol-4-yl)glycerol 3-phosphate <=> 3-(Imidazol-4-yl)-2-oxopropyl phosphate + H2O (R03457, EC 4.2.1.19). Catalysed by imidazoleglycerol-phosphate dehydratase: hisB (GBK02_14940).
(7) 3-(Imidazol-4-yl)-2-oxopropyl phosphate <=> L-Histidinol phosphate. L-Histidinol phosphate + 2-Oxoglutarate <=> 3-(Imidazol-4-yl)-2-oxopropyl phosphate + L-Glutamate (R03243, EC 2.6.1.9). Catalysed by histidinol-phosphate aminotransferase: GBK02_12590, GBK02_14945.
(8) L-Histidinol phosphate => L-Histidinol. Reaction R03013. No gene is listed for this step.
(9) L-Histidinol => L-Histidinal. L-Histidinol + NAD+ <=> L-Histidinal + NADH + H+ (R03012, EC 1.1.1.23). Catalysed by histidinol dehydrogenase: hisD (GBK02_14970).
(10) L-Histidinal => L-Histidine. L-Histidinal + H2O + NAD+ <=> L-Histidine + NADH + H+ (R01163, EC 1.1.1.23). Catalysed by histidinol dehydrogenase: hisD.

Modules complete in this genome:
Histidine biosynthesis, PRPP => histidine (M00026)
